One subsystem of Clostridium ljungdahlii DSM 13528 (matthiaskoenig/cy3sbml), a genome-scale metabolic model of Clostridium ljungdahlii DSM 13528: 14 reactions and 16 genes.

- ATP + 5-Phospho-alpha-D-ribose 1-diphosphate => Diphosphate + 1-(5-Phosphoribosyl)-ATP in the cytosol. ATP phosphoribosyltransferase (EC 2.4.2.17), encoded by CLJU_RS05725.
- H2O + 1-(5-Phosphoribosyl)-ATP => H+ + Diphosphate + 1-(5-Phosphoribosyl)-AMP in the cytosol. Phosphoribosyl-ATP pyrophosphatase (EC 3.6.1.31), encoded by CLJU_RS05765.
- H2O + 1-(5-Phosphoribosyl)-AMP => 1-(5-Phosphoribosyl)-5-[(5-phosphoribosylamino)methylideneamino]imidazole-4-carboxamide in the cytosol. Phosphoribosyl-AMP cyclohydrolase (EC 3.5.4.19), encoded by CLJU_RS05760.
- 1-(5-Phosphoribosyl)-5-[(5-phosphoribosylamino)methylideneamino]imidazole-4-carboxamide <=> 5-[(5-phospho-1-deoxyribulos-1-ylamino)methylideneamino]-1-(5-phosphoribosyl)imidazole-4-carboxamide in the cytosol. 1-(5-phosphoribosyl)-5-[(5-phosphoribosylamino)methylideneamino)imidazole-4-carboxamide isomerase (EC 5.3.1.16), encoded by CLJU_RS05745.
- L-Glutamine + 5-[(5-phospho-1-deoxyribulos-1-ylamino)methylideneamino]-1-(5-phosphoribosyl)imidazole-4-carboxamide => 5-Amino-1-(5-Phospho-D-ribosyl)imidazole-4-carboxamide + D-erythro-1-(Imidazol-4-yl)glycerol 3-phosphate + L-Glutamate + H+ in the cytosol. Imidazole-glycerol-3-phosphate synthase (EC 2.4.2.-, 4.1.3.-, 4.3.2.), encoded by hisH [CLJU_RS05740] and CLJU_RS05755.
- D-erythro-1-(Imidazol-4-yl)glycerol 3-phosphate => H2O + 3-(Imidazol-4-yl)-2-oxopropyl phosphate in the cytosol. Imidazoleglycerol-phosphate dehydratase (EC 4.2.1.19), encoded by hisB [CLJU_RS05735].
- L-Glutamate + 3-(Imidazol-4-yl)-2-oxopropyl phosphate => 2-Oxoglutarate + L-Histidinol phosphate in the cytosol. Histidinol-phosphate transaminase (EC 2.6.1.9), encoded by CLJU_RS05750.
- H2O + L-Histidinol phosphate => L-Histidinol + Phosphate in the cytosol. Histidinol-phosphatase (EC 3.1.3.15), encoded by CLJU_RS05795.
- H2O + L-Histidinol + 2 Nicotinamide adenine dinucleotide => 3 H+ + L-Histidine + 2 Nicotinamide adenine dinucleotide - reduced in the cytosol. Histidinol dehydrogenase (EC 1.1.1.23), encoded by CLJU_RS05730.
- L-Histidine => Ammonium + Urocanate in the cytosol. Histidase r (EC 4.3.1.3), encoded by CLJU_RS10535 or CLJU_RS16185.
- H2O + Urocanate => 4-Imidazolone-5-propanoate in the cytosol. Urocanase (EC 4.2.1.49), encoded by CLJU_RS10545.
- 4-Imidazolone-5-propanoate + H2O => N-Formimidoyl-L-glutamate + H+ in the cytosol. Imidazolonepropionase (EC 3.5.2, 3.5.2.7), encoded by CLJU_RS10540.
- N-Formimidoyl-L-glutamate + H2O + H+ => Formamide + L-Glutamate in the cytosol. Formimidoylglutamase (EC 3.5.3.8), encoded by CLJU_RS10515.
- N-Formyl-L-glutamate + H2O => Formate + L-Glutamate + 2 H+ in the cytosol. N-Formyl-L-glutamate amidohydrolase (EC 3.5.1.68), encoded by CLJU_RS12030.

Genes: CLJU_RS05725, CLJU_RS10515, CLJU_RS10535, CLJU_RS16185, CLJU_RS05730, CLJU_RS05795, CLJU_RS05750, hisH, CLJU_RS05755, hisB, CLJU_RS10540, CLJU_RS12030, CLJU_RS05760, CLJU_RS05765, CLJU_RS05745, CLJU_RS10545

Subsystem: Histidine metabolism